A KEGG organism pathway
Organism: Neisseria meningitidis M04-240196 (serogroup B) (Prokaryotes > Bacteria > Betaproteobacteria > Neisseria)
Genes are placed on KEGG's reference pathway by orthology. The organism may not use every step.

## Reactions
* 1-Acyl-sn-glycerol 3-phosphate => Phosphatidate. Phosphatidate + CoA <=> 1-Acyl-sn-glycerol 3-phosphate + Acyl-CoA (R02241, EC 2.3.1.51). Catalysed by 1-acyl-sn-glycerol-3-phosphate acyltransferase: plsC (NMBM04240196_0908), NMBM04240196_1975.
* Acyl phosphate + sn-Glycerol 3-phosphate => 1-Acyl-sn-glycerol 3-phosphate. Acyl phosphate + sn-Glycerol 3-phosphate <=> 1-Acyl-sn-glycerol 3-phosphate + Orthophosphate (R12241, EC 2.3.1.275). Catalysed by acyl phosphate:glycerol-3-phosphate acyltransferase: NMBM04240196_1101.
* 1,2-Diacyl-sn-glycerol => Phosphatidate. ATP + 1,2-Diacyl-sn-glycerol <=> ADP + Phosphatidate (R02240, EC 2.7.1.107). Catalysed by diacylglycerol kinase (ATP): dgkA (NMBM04240196_0671).
* D-Glycerate => 2-Phospho-D-glycerate. D-Glycerate + ATP <=> 2-Phospho-D-glycerate + ADP (R08572, EC 2.7.1.165). Catalysed by glycerate 2-kinase: glxK (NMBM04240196_0932).
* Acyl-[acyl-carrier protein] => Acyl phosphate. Acyl-[acyl-carrier protein] + Orthophosphate <=> Acyl phosphate + Acyl-carrier protein (R12240, EC 2.3.1.274). Catalysed by phosphate acyltransferase: plsX (NMBM04240196_1848).

Name of this pathway: Glycerolipid metabolism - Neisseria meningitidis M04-240196 (serogroup B)
KEGG pathway nmq00561
Class: Metabolism > Lipid metabolism
